Lactobacillus plantarum strain RI-146 (Tjmoutinho/Lactobacillus): Glycolysis / Gluconeogenesis
Organism: Lactiplantibacillus plantarum
22 reactions and 40 genes.
The model file names no subsystems; reactions are grouped by the subsystem or pathway that their identifiers have in BiGG, VMH, KEGG or MetaCyc, so a group may be only a fragment of its pathway.

reaction | equation | compartment | EC | gene rule | PMID
ATP:oxaloacetate carboxy-lyase (transphosphorylating;phosphoenolpyruvate-forming) | ATP + Oxaloacetate → ADP + CO2 + Phosphoenolpyruvate | cytosol | 4.1.1.49 | 1590_._378_._peg_._2031 | -
ITP:oxaloacetate carboxy-lyase (adding ITP; phosphoenolpyruvate-forming) | Oxaloacetate + ITP ⇌ CO2 + Phosphoenolpyruvate + IDP | cytosol | 4.1.1.32 | 1590_._378_._peg_._646 | -
ATP:pyruvate 2-O-phosphotransferase | ATP + Pyruvate ⇌ ADP + Phosphoenolpyruvate + H+ | cytosol | 2.7.1.40 | 1590_._378_._peg_._3012 or 1590_._378_._peg_._3013 | -
2-phospho-D-glycerate hydro-lyase (phosphoenolpyruvate-forming) | 2-Phospho-D-glycerate ⇌ H2O + Phosphoenolpyruvate | cytosol | 4.2.1.11 | 1590_._378_._peg_._2141 or 1590_._378_._peg_._3236 | -
Salicin 6-phosphate glucohydrolase | H2O + Salicin-6P → beta-D-Glucose 6-phosphate + Saligenin | cytosol | 3.2.1.86 | (1590_._378_._peg_._2341 or 1590_._378_._peg_._250 or 1590_._378_._peg_._3023 or 1590_._378_._peg_._3173 or 1590_._378_._peg_._885 or 1590_._378_._peg_._886) or (1590_._378_._peg_._2341 or 1590_._378_._peg_._250 or 1590_._378_._peg_._3023 or 1590_._378_._peg_._3173 or 1590_._378_._peg_._885 or 1590_._378_._peg_._886) | -
beta-D-Glucose 6-phosphate ketol-isomerase | beta-D-Glucose 6-phosphate ⇌ D-fructose-6-phosphate | cytosol | 5.3.1.9 | 1590_._378_._peg_._1101 | -
ATP:beta-D-glucose 6-phosphotransferase | ATP + beta-D-Glucose ⇌ ADP + H+ + beta-D-Glucose 6-phosphate | cytosol | 2.7.1.1, 2.7.1.2 | 1590_._378_._peg_._608 | -
alpha-D-Glucose 6-phosphate ketol-isomerase | D-glucose-6-phosphate ⇌ beta-D-Glucose 6-phosphate | cytosol | 5.1.3.15, 5.3.1.9 | 1590_._378_._peg_._1101 | -
D-Glyceraldehyde-3-phosphate:NAD+ oxidoreductase(phosphorylating) | NAD + Phosphate + Glyceraldehyde3-phosphate ⇌ NADH + H+ + 1,3-Bisphospho-D-glycerate | cytosol | 1.2.1.12, 1.2.1.59 | 1590_._378_._peg_._2144 | -
ATP:3-phospho-D-glycerate 1-phosphotransferase | ATP + 3-Phosphoglycerate ⇌ ADP + 1,3-Bisphospho-D-glycerate | cytosol | 2.7.2.3 | 1590_._378_._peg_._2143 | -
GTP:oxaloacetate carboxy-lyase (adding GTP;phosphoenolpyruvate-forming) | Oxaloacetate + GTP → CO2 + GDP + Phosphoenolpyruvate | cytosol | 4.1.1.32 | 1590_._378_._peg_._646 | -
(S)-Lactate:NAD+ oxidoreductase | NAD + L-Lactate ⇌ NADH + Pyruvate + H+ | cytosol | 1.1.1.27 | (1590_._378_._peg_._1704 or 1590_._378_._peg_._1846 or 1590_._378_._peg_._2955 or 1590_._378_._peg_._3131 or 1590_._378_._peg_._404) or (1590_._378_._peg_._1704 or 1590_._378_._peg_._1846 or 1590_._378_._peg_._2955 or 1590_._378_._peg_._3131 or 1590_._378_._peg_._404) | -
pyruvate:thiamin diphosphate acetaldehydetransferase (decarboxylating) | Pyruvate + TPP + H+ → CO2 + 2-Hydroxyethyl-ThPP | cytosol | 1.2.4.1, 2.2.1.6, 4.1.1.1 | 1590_._378_._peg_._328 or (1590_._378_._peg_._2478 and 1590_._378_._peg_._2479) | -
2-(alpha-Hydroxyethyl)thiamine diphosphate:lipoamide | Lipoamide + 2-Hydroxyethyl-ThPP ⇌ TPP + S-Acetyldihydrolipoamide | cytosol | 1.2.4.1 | 1590_._378_._peg_._2478 and 1590_._378_._peg_._2479 | -
acetyl-CoA:enzyme N6-(dihydrolipoyl)lysine S-acetyltransferase | Acetyl-CoA + Dihydrolipoamide ⇌ CoA + S-Acetyldihydrolipoamide | cytosol | 2.3.1.12 | 1590_._378_._peg_._2480 | -
D-glyceraldehyde-3-phosphate aldose-ketose-isomerase | Glyceraldehyde3-phosphate ⇌ Glycerone-phosphate | cytosol | 5.3.1.1 | 1590_._378_._peg_._2142 | -
Arbutin 6-phosphate glucohydrolase | H2O + Arbutin-6P → Quinol + beta-D-Glucose 6-phosphate | cytosol | 3.2.1.86 | (1590_._378_._peg_._2341 or 1590_._378_._peg_._250 or 1590_._378_._peg_._3023 or 1590_._378_._peg_._3173 or 1590_._378_._peg_._885 or 1590_._378_._peg_._886) or (1590_._378_._peg_._2341 or 1590_._378_._peg_._250 or 1590_._378_._peg_._3023 or 1590_._378_._peg_._3173 or 1590_._378_._peg_._885 or 1590_._378_._peg_._886) | -
2-Phospho-D-glycerate 2,3-phosphomutase | 2-Phospho-D-glycerate ⇌ 3-Phosphoglycerate | cytosol | 5.4.2.1, 5.4.2.11, 5.4.2.12 | 1590_._378_._peg_._1539 or 1590_._378_._peg_._1786 | -
Ethanol:NAD+ oxidoreductase | NAD + Ethanol ⇌ NADH + H+ + Acetaldehyde | cytosol | 1.1.1.1, 1.1.1.71 | (1590_._378_._peg_._142 or 1590_._378_._peg_._1432 or 1590_._378_._peg_._2234 or 1590_._378_._peg_._285 or 1590_._378_._peg_._690) or (1590_._378_._peg_._142 or 1590_._378_._peg_._1432 or 1590_._378_._peg_._2234 or 1590_._378_._peg_._285 or 1590_._378_._peg_._690) | -
Acetaldehyde:NAD+ oxidoreductase | H2O + NAD + Acetaldehyde → NADH + Acetate + 2 H+ | cytosol | 1.2.1.3, 1.2.1.5 | 1590_._378_._peg_._70 | -
alpha-D-Glucose 1-phosphate 1,6-phosphomutase | Glucose-1-phosphate ⇌ D-glucose-6-phosphate | cytosol | 5.4.2.2, 5.4.2.5 | 1590_._378_._peg_._1235 or (1590_._378_._peg_._55 or 1590_._378_._peg_._92) | -
D-glucose 1-epimerase | D-Glucose ⇌ beta-D-Glucose | cytosol | 5.1.3.3 | 1590_._378_._peg_._1973 or 1590_._378_._peg_._2109 or 1590_._378_._peg_._751 | -

Genes: 1590_._378_._peg_._2031, 1590_._378_._peg_._2478, 1590_._378_._peg_._2479, 1590_._378_._peg_._646, 1590_._378_._peg_._3012, 1590_._378_._peg_._3013, 1590_._378_._peg_._2341, 1590_._378_._peg_._250, 1590_._378_._peg_._3023, 1590_._378_._peg_._3173, 1590_._378_._peg_._885, 1590_._378_._peg_._886, 1590_._378_._peg_._2144, 1590_._378_._peg_._70, 1590_._378_._peg_._1101, 1590_._378_._peg_._1704, 1590_._378_._peg_._1846, 1590_._378_._peg_._2955, 1590_._378_._peg_._3131, 1590_._378_._peg_._404, 1590_._378_._peg_._2142, 1590_._378_._peg_._2480, 1590_._378_._peg_._608, 1590_._378_._peg_._2143, 1590_._378_._peg_._1539, 1590_._378_._peg_._1786, 1590_._378_._peg_._142, 1590_._378_._peg_._1432, 1590_._378_._peg_._2234, 1590_._378_._peg_._285, 1590_._378_._peg_._690, 1590_._378_._peg_._328, 1590_._378_._peg_._2141, 1590_._378_._peg_._3236, 1590_._378_._peg_._1235, 1590_._378_._peg_._55, 1590_._378_._peg_._92, 1590_._378_._peg_._1973, 1590_._378_._peg_._2109, 1590_._378_._peg_._751